One subsystem of blankName (saracardoso/Metabolic_Models), a genome-scale metabolic model of Homo sapiens: 21 reactions and 45 genes.

- ATP + CoA + propanoate => AMP + PPi + propanoyl-CoA in the cytosol. MAR00153 (EC 6.2.1.17, 6.2.1.1, 3.1.2.2), encoded by ACSS3 or ACSS2 or ACSS1. PMID 11013297, 11013297, 10843999, 11150295, 1924964, 2009071, 7341659.
- AMP + H+ + propanoyl-CoA <=> CoA + propinol adenylate in the cytosol. MAR04331 (EC 6.2.1.17, 6.2.1.1), encoded by ACSS3 or ACSS2 or ACSS1. PMID 10843999, 1924964, 2009071, 2884217, 7341659.
- H2O + OAA + propanoyl-CoA => 2-methylcitrate + CoA + H+ in the cytosol. MAR08078, no gene assigned.
- 2-oxobutyrate + CoA + NAD+ => CO2 + NADH + propanoyl-CoA in the mitochondria. MAR03800 (EC 1.2.7.2), encoded by BCKDHB and DLD and DBT and BCKDHA. PMID 2649080, 283398, 3718468, 9381974.
- FAD + propanoyl-CoA => acrylyl-CoA + FADH2 in the mitochondria. MAR03212 (EC 1.3.99.3), encoded by ACAD10 or ACADM or ACADS or ACAD8 or ACAD9 or ACADSB or ACAD11.
- AMP + PPi + propanoyl-CoA <=> ATP + CoA + propanoate in the mitochondria. MAR03797 (EC 6.2.1.17), encoded by ACSS3 or ACSS2 or ACSS1. PMID 10843999, 11150295, 1924964, 2009071, 7341659.
- ATP + H+ + propanoate <=> PPi + propinol adenylate in the mitochondria. MAR04460 (EC 6.2.1.1, 6.2.1.17), encoded by ACSS3 or ACSS2 or ACSS1. PMID 10843999, 1924964, 2009071, 2884217, 7341659.
- 2 propanoyl-CoA <=> CoA + 2-Methyl-3-Oxo-Valeryl Coenzyme A in the mitochondria. Formation of 2-Methyl-3-Oxo-Valeryl Coa (EC 2.3.1.9), encoded by ACAT1.
- H2O + 2-Methyl-3-Oxo-Valeryl Coenzyme A => CoA + H+ + 2-Methyl-3-Oxo-Valerate in the mitochondria. Formation of 2-Methyl-3-Oxo-Valerate, no gene assigned.
- H+ + malonyl-CoA => acetyl-CoA + CO2 in the cytosol. MAR04105 (EC 4.1.1.9), encoded by MLYCD. PMID 101148, 10455107, 15003260, 4180063, 4731972, 5578610, 9869665.
- H+ + malonyl-CoA => acetyl-CoA + CO2 in the mitochondria. MAR04106 (EC 4.1.1.9), encoded by MLYCD. PMID 101148, 10455107, 15003260, 4180063, 4731972, 5578610, 9869665.
- H+ + malonyl-CoA => acetyl-CoA + CO2 in the peroxisome. MAR04107 (EC 4.1.1.9), encoded by MLYCD. PMID 101148, 10455107, 15003260, 4180063, 4731972, 5578610, 9869665.
- ATP + H+ + propanoate => PPi + propinol adenylate in the cytosol. MAR04459 (EC 6.2.1.1, 6.2.1.17), encoded by ACSS3 or ACSS2 or ACSS1. PMID 10843999, 1924964, 2009071, 2884217, 7341659.
- acetoacetate + H+ => acetone + CO2 in the mitochondria. MAR04464 (EC 4.1.1.4), no gene assigned. PMID 4076528, 4624981, 963888.
- 3-hydroxypropionyl-CoA + H2O => CoA + H+ + hydracrylate in the mitochondria. MAR04741 (EC 3.1.2.4), encoded by HIBCH. PMID 10989434, 8188708, 8824301.
- hydracrylate + NAD+ => 3-oxopropanoate + H+ + NADH in the mitochondria. MAR04497 (EC 1.1.1.59), encoded by DHCR24. PMID 13672942.
- 3-oxopropanoate + CoA + NAD+ => acetyl-CoA + CO2 + NADH in the mitochondria. MAR04282 (EC 1.2.1.18, 1.2.1.27), encoded by ALDH6A1. PMID 10989432, 1527093, 2768248, 4285894.
- 2 H+ + malonyl-CoA + NADPH <=> H2O + NADP+ + 3-oxopropionyl-CoA in the mitochondria. MAR09803, no gene assigned.
- 3-hydroxypropionyl-CoA + NADP+ <=> H+ + NADPH + 3-oxopropionyl-CoA in the mitochondria. MAR09804 (EC 1.1.1.-), encoded by HSD17B14 or HSD3B7 or DHRS2 or HTATIP2 or RDH10 or MDH1B or RDH12 or CBR4 or CTBP1 or RDH13 or BDH2 or HSD11B1L or SDR9C7 or SDR16C5 or HSD11B2 or SDR42E2 or SDR42E1 or WWOX or AKR1C1 or ADH5 or AKR1B10 or HSD17B11 or AKR1C4 or HSD17B8 or AKR1B15 or RDH14.
- ATP + CoA + propanoate => ADP + Pi + propanoyl-CoA in the cytosol. Acetate Coenzyme A Ligase (ADP-Forming) (EC 6.2.1.13), encoded by ACSS2. PMID 10843999.
- H+ + NADH + 2-Methyl-3-Oxo-Valerate <=> NAD+ + 2-Methyl-3-Hydroxy-Valerate in the cytosol. Formation of 2-Methyl-3-Hydroxy-Valerate, no gene assigned.

Subsystem: Propanoate metabolism